Phenylalanine metabolism in Weissella koreensis (strain KACC 15510)
Subsystem of Path2Models BMID000000140539, a genome-scale metabolic model of Weissella koreensis (strain KACC 15510). It holds 2 reactions and 6 genes.
The model assigns no subsystems; reactions are grouped by the KEGG pathway of their KEGG reaction, so a group may be only a fragment of its pathway. Arrows are two-way because the pipeline did not curate directions.

- H(+) + NADH(2-) + acetyl-CoA(4-) <-> CoA + acetaldehyde + NAD(+) in the intracellular. acetaldehyde:NAD+ oxidoreductase (CoA-acetylating) (EC 1.2.1.10), encoded by adhE or MetaCyc_GH3T_886_MONOMER.
- H(+) + NADH(2-) + phenylacetaldehyde <-> 2-phenylethanol + NAD(+) in the intracellular. Phenylethylalcohol:NAD+ oxidoreductase (EC 1.1.1.1, 1.1.1.90), encoded by MetaCyc_GH3T_30_MONOMER or MetaCyc_GH3T_80_MONOMER or MetaCyc_GH3T_886_MONOMER or MetaCyc_GH3T_919_MONOMER or MetaCyc_GH3T_924_MONOMER.

Genes: adhE, MetaCyc_GH3T_886_MONOMER, MetaCyc_GH3T_30_MONOMER, MetaCyc_GH3T_80_MONOMER, MetaCyc_GH3T_919_MONOMER, MetaCyc_GH3T_924_MONOMER